One subsystem of AGORA2 Streptococcus pneumoniae GA16121, a genome-scale metabolic model of Streptococcus pneumoniae GA16121, version 2.01: 22 reactions and 15 genes.

1. Carbamoyl-Phosphate Synthase (Glutamine-Hydrolysing), EC 6.3.5.5
   2 ATP + L-glutamine + H2O + Bicarbonate => 2 ADP + Carbamoyl phosphate + L-glutamate + 2 H+ + phosphate  (cytosol)
   Genes: 760779.3.1236_1.peg or 760779.3.1237_4.peg
   Rhea 18636; KEGG R00575; MetaNetX MNXR96485

2. aspartate carbamoyltransferase, EC 2.1.3.2
   L-aspartate + Carbamoyl phosphate => N-Carbamoyl-L-aspartate + H+ + phosphate  (cytosol)
   Genes: 760779.3.1238_5.peg
   Rhea 20016; KEGG R01397; MetaNetX MNXR96080

3. Dihydroorotase, EC 3.5.2.3
   (S)-dihydroorotate + H2O <=> N-Carbamoyl-L-aspartate + H+  (cytosol)
   Genes: 760779.3.991_6.peg
   Rhea 24299; KEGG R01993; MetaNetX MNXR97428

4. CTP Synthase (Glutamine), EC 6.3.4.2
   ATP + L-glutamine + H2O + UTP => ADP + CTP + L-glutamate + 2 H+ + phosphate  (cytosol)
   Genes: 760779.3.495_19.peg
   Rhea 26429; KEGG R00573; MetaNetX MNXR96945

5. Fumarate dependent DHORD, EC 1.3.98.1
   (S)-dihydroorotate + Fumarate => Orotate + Succinate  (cytosol)
   Genes: 760779.3.740_9.peg

6. Orotidine-5-phosphate pyrophosphate phosphoribosyltransferase, EC 2.4.2.10
   Orotate + 5-Phospho-alpha-D-ribose 1-diphosphate => Orotidine 5-phosphate + Diphosphate  (cytosol)
   Genes: 760779.3.676_13.peg
   MetaNetX MNXR69599

7. Orotidine-5-Phosphate Decarboxylase, EC 4.1.1.23
   H+ + Orotidine 5-phosphate => CO2 + UMP  (cytosol)
   Genes: 760779.3.675_14.peg
   Rhea 11599; KEGG R00965; MetaNetX MNXR102190

8. Uridine Kinase (ATP:Uridine), EC 2.7.1.213, 2.7.1.48
   ATP + Uridine => ADP + H+ + UMP  (cytosol)
   Genes: SPAR38_RS09145
   KEGG R00964; MetaNetX MNXR105162

9. cytidine kinase (dCTP:Cytidine), EC 2.7.1.48
   Cytidine + dCTP => CMP + dCDP + H+  (cytosol)
   Genes: SPAR38_RS09145
   MetaNetX MNXR73903

10. cytidine kinase (dUTP:Cytidine), EC 2.7.1.48
   Cytidine + dUTP => CMP + dUDP + H+  (cytosol)
   Genes: SPAR38_RS09145
   MetaNetX MNXR73904

11. cytidine kinase (dATP:Cytidine), EC 2.7.1.48
   Cytidine + dATP => CMP + dADP + H+  (cytosol)
   Genes: SPAR38_RS09145
   MetaNetX MNXR59265

12. cytidine kinase (dGTP:Cytidine), EC 2.7.1.48
   Cytidine + dGTP => CMP + dGDP + H+  (cytosol)
   Genes: SPAR38_RS09145
   MetaNetX MNXR73843

13. cytidine kinase (dTTP:Cytidine), EC 2.7.1.48
   Cytidine + dTTP => CMP + dTDP + H+  (cytosol)
   Genes: SPAR38_RS09145
   MetaNetX MNXR73844

14. uridine kinase (GTP:Uridine), EC 2.7.1.48
   GTP + Uridine => GDP + H+ + UMP  (cytosol)
   Genes: SPAR38_RS09145
   KEGG R00968; MetaNetX MNXR105163

15. uridine kinase (ITP:Uridine), EC 2.7.1.48
   ITP(3-) + Uridine => H+ + IDP(3-) + UMP  (cytosol)
   Genes: SPAR38_RS09145
   KEGG R00970; MetaNetX MNXR105164

16. uridine kinase (UTP:Uridine), EC 2.7.1.48
   Uridine + UTP => H+ + UDP + UMP  (cytosol)
   Genes: SPAR38_RS09145
   MetaNetX MNXR73712

17. uridine kinase (dCTP:Uridine), EC 2.7.1.48
   dCTP + Uridine => dCDP + H+ + UMP  (cytosol)
   Genes: SPAR38_RS09145
   MetaNetX MNXR73895

18. uridine kinase (dUTP:Uridine), EC 2.7.1.48
   dUTP + Uridine => dUDP + H+ + UMP  (cytosol)
   Genes: SPAR38_RS09145
   MetaNetX MNXR73896

19. uridine kinase (dATP:Uridine), EC 2.7.1.48
   dATP + Uridine => dADP + H+ + UMP  (cytosol)
   Genes: SPAR38_RS09145
   MetaNetX MNXR59266

20. uridine kinase (dGTP:Uridine), EC 2.7.1.48
   dGTP + Uridine => dGDP + H+ + UMP  (cytosol)
   Genes: SPAR38_RS09145
   MetaNetX MNXR73814

21. uridine kinase (dTTP:Uridine), EC 2.7.1.48
   dTTP + Uridine => dTDP + H+ + UMP  (cytosol)
   Genes: SPAR38_RS09145
   MetaNetX MNXR73845

22. yUMP synthetase, EC 4.2.1.70
   alpha-D-Ribose 5-phosphate + uracil <=> H2O + Pseudouridine 5-phosphate  (cytosol)
   Genes: (SPAR38_RS09155 and SPAR38_RS11015) or (unknown gene and SPAR38_RS07870 and unknown gene and (SPAR38_RS04980 or SPAR38_RS06720) and SPAR38_RS12270 and unknown gene)
   MetaNetX MNXR70083

Subsystem: Pyrimidine synthesis